Carbon metabolism - Aquihabitans sp. G128
KEGG pathway aqz01200
Organism: Aquihabitans sp. G128 (Prokaryotes > Bacteria > Actinomycetota > Aquihabitans)
Projected from a reference pathway through KEGG orthologs, so not all of it need apply to this organism.
Class: Pathway map

Glycolysis, core module involving three-carbon compounds (module M00002, complete in this genome):
1) Glycerone phosphate <=> D-Glyceraldehyde 3-phosphate. D-Glyceraldehyde 3-phosphate <=> Glycerone phosphate (R01015, EC 5.3.1.1). Catalysed by triosephosphate isomerase (TIM): tpiA (KSP35_02410).
2) D-Glyceraldehyde 3-phosphate <=> 3-Phospho-D-glyceroyl phosphate. D-Glyceraldehyde 3-phosphate + Orthophosphate + NAD+ <=> 3-Phospho-D-glyceroyl phosphate + NADH + H+ (R01061, EC 1.2.1.12). Catalysed by glyceraldehyde 3-phosphate dehydrogenase (phosphorylating): gap (KSP35_02400).
3) 3-Phospho-D-glyceroyl phosphate <=> 3-Phospho-D-glycerate. ATP + 3-Phospho-D-glycerate <=> ADP + 3-Phospho-D-glyceroyl phosphate (R01512, EC 2.7.2.3). Catalysed by phosphoglycerate kinase: KSP35_02405.
4) 3-Phospho-D-glycerate <=> 2-Phospho-D-glycerate. 2-Phospho-D-glycerate <=> 3-Phospho-D-glycerate (R01518, EC 5.4.2.11). Catalysed by 2,3-bisphosphoglycerate-dependent phosphoglycerate mutase: gpmA (KSP35_16290); 2,3-bisphosphoglycerate-dependent phosphoglycerate mutase: KSP35_04515, KSP35_19115.
5) 2-Phospho-D-glycerate <=> Phosphoenolpyruvate. 2-Phospho-D-glycerate <=> Phosphoenolpyruvate + H2O (R00658, EC 4.2.1.11). Catalysed by enolase 1/2/3: eno (KSP35_22340).
6) Phosphoenolpyruvate => Pyruvate. ATP + Pyruvate <=> ADP + Phosphoenolpyruvate (R00200, EC 2.7.1.40). Catalysed by pyruvate kinase: pyk (KSP35_01060).

Pentose phosphate pathway, oxidative phase, glucose-6P => ribulose-5P (module M00006, complete in this genome):
1) beta-D-Glucose 6-phosphate => D-Glucono-1,5-lactone 6-phosphate. beta-D-Glucose 6-phosphate + NADP+ <=> D-Glucono-1,5-lactone 6-phosphate + NADPH + H+ (R02736, EC 1.1.1.363, 1.1.1.49). Catalysed by glucose-6-phosphate 1-dehydrogenase: zwf (KSP35_17620), zwf (KSP35_20760). Alternatively: beta-D-Glucose 6-phosphate + NAD+ <=> D-Glucono-1,5-lactone 6-phosphate + NADH + H+ (R10907, EC 1.1.1.363). Catalysed by glucose-6-phosphate 1-dehydrogenase: zwf.
2) D-Glucono-1,5-lactone 6-phosphate => 6-Phospho-D-gluconate. D-Glucono-1,5-lactone 6-phosphate + H2O <=> 6-Phospho-D-gluconate (R02035, EC 3.1.1.31). Catalysed by 6-phosphogluconolactonase: pgl (KSP35_04410).
3) 6-Phospho-D-gluconate => D-Ribulose 5-phosphate. 6-Phospho-D-gluconate + NADP+ <=> D-Ribulose 5-phosphate + CO2 + NADPH + H+ (R01528, EC 1.1.1.44). Catalysed by 6-phosphogluconate dehydrogenase: gnd (KSP35_17615). Alternatively: 6-Phospho-D-gluconate + NAD+ <=> D-Ribulose 5-phosphate + CO2 + NADH + H+ (R10221, EC 1.1.1.343). Catalysed by 6-phosphogluconate dehydrogenase: gnd.

Glycine cleavage system (module M00621, complete in this genome):
1) Glycine + Lipoylprotein <=> [Protein]-S8-aminomethyldihydrolipoyllysine + CO2 (R03425, EC 1.4.4.2). Catalysed by glycine cleavage system P protein (glycine dehydrogenase): gcvP (KSP35_03940).
2) [Protein]-S8-aminomethyldihydrolipoyllysine + Tetrahydrofolate <=> Dihydrolipoylprotein + 5,10-Methylenetetrahydrofolate + Ammonia (R04125, EC 2.1.2.10). Catalysed by glycine cleavage system T protein (aminomethyltransferase): gcvT (KSP35_03950).
3) Dihydrolipoylprotein => Lipoylprotein. Dihydrolipoylprotein + NAD+ <=> Lipoylprotein + NADH + H+ (R03815, EC 1.8.1.4). Catalysed by dihydrolipoyl dehydrogenase: lpdA (KSP35_00305).
4) From the substrate of step 2: Glycine + Tetrahydrofolate => Ammonia + 5,10-Methylenetetrahydrofolate. Glycine + Tetrahydrofolate + NAD+ <=> 5,10-Methylenetetrahydrofolate + Ammonia + CO2 + NADH + H+ (R01221, EC 1.4.1.27). Catalysed by glycine cleavage system P protein (glycine dehydrogenase): gcvP; dihydrolipoyl dehydrogenase: lpdA; glycine cleavage system T protein (aminomethyltransferase): gcvT; glycine cleavage system H protein: gcvH (KSP35_03990).

Serine biosynthesis, glycerate-3P => serine (module M00020, complete in this genome):
1) 3-Phospho-D-glycerate => 3-Phosphonooxypyruvate. 3-Phospho-D-glycerate + NAD+ <=> 3-Phosphonooxypyruvate + NADH + H+ (R01513, EC 1.1.1.95). Catalysed by D-3-phosphoglycerate dehydrogenase / 2-oxoglutarate reductase: serA (KSP35_10040).
2) 3-Phosphonooxypyruvate => O-Phospho-L-serine. O-Phospho-L-serine + 2-Oxoglutarate <=> 3-Phosphonooxypyruvate + L-Glutamate (R04173, EC 2.6.1.52). Catalysed by phosphoserine aminotransferase: serC (KSP35_10055).
3) O-Phospho-L-serine => L-Serine. O-Phospho-L-serine + H2O <=> L-Serine + Orthophosphate (R00582, EC 3.1.3.3). Catalysed by phosphoserine / homoserine phosphotransferase: thrH (KSP35_10560).

Citrate cycle, first carbon oxidation, oxaloacetate => 2-oxoglutarate (module M00010, complete in this genome):
1) Oxaloacetate + Acetyl-CoA <=> Citrate. Citrate + CoA <=> Acetyl-CoA + H2O + Oxaloacetate (R00351, EC 2.3.3.1). Catalysed by citrate synthase: KSP35_04950, KSP35_08880.
2) Citrate => Isocitrate. Citrate <=> cis-Aconitate + H2O (R01325, EC 4.2.1.3). Catalysed by aconitate hydratase A / 2-methylisocitrate dehydratase: KSP35_04910. Then: Isocitrate <=> cis-Aconitate + H2O (R01900, EC 4.2.1.3). Catalysed by aconitate hydratase A / 2-methylisocitrate dehydratase: KSP35_04910. Alternatively: Citrate <=> Isocitrate (R01324, EC 4.2.1.3). Catalysed by aconitate hydratase A / 2-methylisocitrate dehydratase: KSP35_04910.
3) Isocitrate => 2-Oxoglutarate. Isocitrate + NADP+ <=> Oxalosuccinate + NADPH + H+ (R01899, EC 1.1.1.42). Catalysed by isocitrate dehydrogenase: KSP35_18940. Then: Oxalosuccinate <=> 2-Oxoglutarate + CO2 (R00268, EC 1.1.1.42). Catalysed by isocitrate dehydrogenase: KSP35_18940. Alternatively: Isocitrate + NADP+ <=> 2-Oxoglutarate + CO2 + NADPH + H+ (R00267, EC 1.1.1.42). Catalysed by isocitrate dehydrogenase: KSP35_18940.

CAM (Crassulacean acid metabolism), dark (module M00168, complete in this genome):
1) Phosphoenolpyruvate + CO2 => Oxaloacetate. Orthophosphate + Oxaloacetate <=> H2O + Phosphoenolpyruvate + CO2 (R00345, EC 4.1.1.31). Catalysed by phosphoenolpyruvate carboxylase: ppc (KSP35_01305).
2) Oxaloacetate <=> (S)-Malate. (S)-Malate + NAD+ <=> Oxaloacetate + NADH + H+ (R00342, EC 1.1.1.37). Catalysed by malate dehydrogenase: KSP35_18970.

Pentose phosphate pathway (Pentose phosphate cycle) (module M00004, partly present):
1) beta-D-Glucose 6-phosphate => D-Glucono-1,5-lactone 6-phosphate. Reaction R02736 (zwf), as in step 1 of module M00006. Alternatively: Reaction R10907 (zwf), as in step 1 of module M00006.
2) D-Glucono-1,5-lactone 6-phosphate => 6-Phospho-D-gluconate. Reaction R02035 (pgl), as in step 2 of module M00006.
3) 6-Phospho-D-gluconate => D-Ribulose 5-phosphate. Reaction R01528 (gnd), as in step 3 of module M00006. Alternatively: Reaction R10221 (gnd), as in step 3 of module M00006.
4) D-Ribulose 5-phosphate <=> D-Xylulose 5-phosphate (R01529, EC 5.1.3.1). Catalysed by ribulose-phosphate 3-epimerase: rpe (KSP35_08225).
5) From the product of step 3: D-Ribulose 5-phosphate <=> D-Ribose 5-phosphate. D-Ribose 5-phosphate <=> D-Ribulose 5-phosphate (R01056, EC 5.3.1.6). Catalysed by ribose 5-phosphate isomerase B: rpiB (KSP35_10510).
6) D-Ribose 5-phosphate + D-Xylulose 5-phosphate <=> Sedoheptulose 7-phosphate + D-Glyceraldehyde 3-phosphate. Reaction R01641. No gene is listed for this step.
7) Sedoheptulose 7-phosphate + D-Glyceraldehyde 3-phosphate <=> D-Erythrose 4-phosphate + D-Fructose 6-phosphate (R08575, EC 2.2.1.2). Catalysed by transaldolase: tal (KSP35_04405).
8) D-Erythrose 4-phosphate + D-Xylulose 5-phosphate <=> D-Fructose 6-phosphate + D-Glyceraldehyde 3-phosphate. Reaction R01067. No gene is listed for this step.
9) D-Fructose 6-phosphate <=> alpha-D-Glucose 6-phosphate. alpha-D-Glucose 6-phosphate <=> D-Fructose 6-phosphate (R13199, EC 5.3.1.9). Catalysed by glucose-6-phosphate isomerase: KSP35_17610; glucose/mannose-6-phosphate isomerase: KSP35_08515.
10) alpha-D-Glucose 6-phosphate <=> beta-D-Glucose 6-phosphate (R02739, EC 5.3.1.9). Catalysed by glucose-6-phosphate isomerase: KSP35_17610; glucose/mannose-6-phosphate isomerase: KSP35_08515.

Glycolysis (Embden-Meyerhof pathway), glucose => pyruvate (module M00001, partly present):
1) alpha-D-Glucose => alpha-D-Glucose 6-phosphate. ATP + alpha-D-Glucose <=> ADP + alpha-D-Glucose 6-phosphate (R01786, EC 2.7.1.2). Catalysed by glucokinase: KSP35_05615, KSP35_05730, KSP35_07070.
2) alpha-D-Glucose 6-phosphate <=> D-Fructose 6-phosphate. Reaction R13199 (KSP35_17610, KSP35_08515), as in step 9 of module M00004.
3) D-Fructose 6-phosphate => D-Fructose 1,6-bisphosphate. ATP + D-Fructose 6-phosphate <=> ADP + D-Fructose 1,6-bisphosphate (R00756, EC 2.7.1.11). Catalysed by ATP-dependent phosphofructokinase / diphosphate-dependent phosphofructokinase: KSP35_05680.
4) D-Fructose 1,6-bisphosphate <=> Glycerone phosphate + D-Glyceraldehyde 3-phosphate. Reaction R01068. No gene is listed for this step.
5) Glycerone phosphate <=> D-Glyceraldehyde 3-phosphate. Reaction R01015 (tpiA), as in step 1 of module M00002.
6) D-Glyceraldehyde 3-phosphate <=> 3-Phospho-D-glyceroyl phosphate. Reaction R01061 (gap), as in step 2 of module M00002.
7) 3-Phospho-D-glyceroyl phosphate <=> 3-Phospho-D-glycerate. Reaction R01512 (KSP35_02405), as in step 3 of module M00002.
8) 3-Phospho-D-glycerate <=> 2-Phospho-D-glycerate. Reaction R01518 (gpmA, KSP35_04515, KSP35_19115), as in step 4 of module M00002.
9) 2-Phospho-D-glycerate <=> Phosphoenolpyruvate. Reaction R00658 (eno), as in step 5 of module M00002.
10) Phosphoenolpyruvate => Pyruvate. Reaction R00200 (pyk), as in step 6 of module M00002.

Ethylmalonyl pathway (module M00373, partly present):
1) Acetyl-CoA <=> Acetoacetyl-CoA. 2 Acetyl-CoA <=> CoA + Acetoacetyl-CoA (R00238, EC 2.3.1.9). Catalysed by acetyl-CoA C-acetyltransferase: KSP35_00625, KSP35_08470, KSP35_09060, KSP35_09380, KSP35_10520, KSP35_11465, KSP35_14120, KSP35_15205, KSP35_16705.
2) Acetoacetyl-CoA <=> (R)-3-Hydroxybutanoyl-CoA. Reaction R01977. No gene is listed for this step.
3) (R)-3-Hydroxybutanoyl-CoA <=> Crotonoyl-CoA. Reaction R03027. No gene is listed for this step.
4) Crotonoyl-CoA => (2S)-Ethylmalonyl-CoA. Reaction R09291. No gene is listed for this step.
5) (2S)-Ethylmalonyl-CoA <=> (2R)-Ethylmalonyl-CoA (R09979, EC 5.1.99.1). Catalysed by methylmalonyl-CoA/ethylmalonyl-CoA epimerase: mce (KSP35_14100), KSP35_14105.
6) (2R)-Ethylmalonyl-CoA <=> (2S)-Methylsuccinyl-CoA (R09292, EC 5.4.99.63). Catalysed by ethylmalonyl-CoA mutase: KSP35_16915.
7) (2S)-Methylsuccinyl-CoA => 2-Methylfumaryl-CoA. (2S)-Methylsuccinyl-CoA + Electron-transferring flavoprotein <=> 2-Methylfumaryl-CoA + Reduced electron-transferring flavoprotein (R09293, EC 1.3.8.12). Catalysed by (2S)-methylsuccinyl-CoA dehydrogenase: KSP35_23260.
8) 2-Methylfumaryl-CoA <=> L-erythro-3-Methylmalyl-CoA. Reaction R05076. No gene is listed for this step.
9) L-erythro-3-Methylmalyl-CoA <=> Propanoyl-CoA + Glyoxylate. Propanoyl-CoA + Glyoxylate <=> L-erythro-3-Methylmalyl-CoA (R00934, EC 4.1.3.24). Catalysed by malyl-CoA/(S)-citramalyl-CoA lyase: KSP35_02830.
10) Glyoxylate <=> L-Malyl-CoA. L-Malyl-CoA <=> Acetyl-CoA + Glyoxylate (R00473, EC 4.1.3.24). Catalysed by malyl-CoA/(S)-citramalyl-CoA lyase: KSP35_02830.
11) L-Malyl-CoA => (S)-Malate. Reaction R10612. No gene is listed for this step.
12) From the product of step 9: Propanoyl-CoA => (S)-Methylmalonyl-CoA. ATP + Propanoyl-CoA + HCO3- <=> ADP + Orthophosphate + (S)-Methylmalonyl-CoA (R01859, EC 6.4.1.3). Catalysed by propionyl-CoA carboxylase beta subunit: KSP35_16870; acetyl-CoA/propionyl-CoA/long-chain acyl-CoA carboxylase, biotin carboxylase, biotin carboxyl carrier protein: KSP35_00780.
13) (S)-Methylmalonyl-CoA => (R)-Methylmalonyl-CoA. (R)-Methylmalonyl-CoA <=> (S)-Methylmalonyl-CoA (R02765, EC 5.1.99.1). Catalysed by methylmalonyl-CoA/ethylmalonyl-CoA epimerase: mce, KSP35_14105.
14) (R)-Methylmalonyl-CoA <=> Succinyl-CoA (R00833, EC 5.4.99.2). Catalysed by methylmalonyl-CoA mutase: scpA (KSP35_00720).

Citrate cycle (TCA cycle, Krebs cycle) (module M00009, partly present):
1) Acetyl-CoA + Oxaloacetate <=> Citrate. Reaction R00351 (KSP35_04950, KSP35_08880), as in step 1 of module M00010.
2) Citrate => Isocitrate. Reaction R01325 (KSP35_04910), as in step 2 of module M00010. Then: Reaction R01900 (KSP35_04910), as in step 2 of module M00010. Alternatively: Reaction R01324 (KSP35_04910), as in step 2 of module M00010.
3) Isocitrate => 2-Oxoglutarate. Reaction R01899 (KSP35_18940), as in step 3 of module M00010. Then: Reaction R00268 (KSP35_18940), as in step 3 of module M00010. Alternatively: Reaction R00267 (KSP35_18940), as in step 3 of module M00010.
4) 2-Oxoglutarate + Enzyme N6-(lipoyl)lysine => [Dihydrolipoyllysine-residue succinyltransferase] S-succinyldihydrolipoyllysine. Reaction R00621 then R03316 or R01700. No gene is listed for this step.
5) [Dihydrolipoyllysine-residue succinyltransferase] S-succinyldihydrolipoyllysine => Succinyl-CoA + Enzyme N6-(dihydrolipoyl)lysine. Reaction R02570. No gene is listed for this step.
6) Enzyme N6-(dihydrolipoyl)lysine => Enzyme N6-(lipoyl)lysine. Enzyme N6-(dihydrolipoyl)lysine + NAD+ <=> Enzyme N6-(lipoyl)lysine + NADH + H+ (R07618, EC 1.8.1.4). Catalysed by dihydrolipoyl dehydrogenase: lpdA.
  Alternative to steps 4-5: 2-Oxoglutarate <=> Succinyl-CoA. 2 Reduced ferredoxin + Succinyl-CoA + CO2 + 2 H+ <=> 2 Oxidized ferredoxin + 2-Oxoglutarate + CoA (R01197, EC 1.2.7.11, 1.2.7.3). Catalysed by 2-oxoglutarate/2-oxoacid ferredoxin oxidoreductase subunit beta: KSP35_03710.
7) Succinyl-CoA <=> Succinate. ATP + Succinate + CoA <=> ADP + Orthophosphate + Succinyl-CoA (R00405, EC 6.2.1.5). Catalysed by succinyl-CoA synthetase alpha subunit: sucD (KSP35_18910); succinyl-CoA synthetase beta subunit: sucC (KSP35_18905).
8) Succinate <=> Fumarate. Quinone + Succinate <=> Hydroquinone + Fumarate (R02164, EC 1.3.5.1). Catalysed by succinate dehydrogenase flavoprotein subunit: KSP35_19130; succinate dehydrogenase iron-sulfur subunit: KSP35_19125; succinate dehydrogenase cytochrome b subunit: KSP35_19135.
9) Fumarate <=> (S)-Malate. (S)-Malate <=> Fumarate + H2O (R01082, EC 4.2.1.2). Catalysed by fumarate hydratase, class I: KSP35_23170; fumarate hydratase, class II: KSP35_23190.
10) (S)-Malate <=> Oxaloacetate. Reaction R00342 (KSP35_18970), as in step 2 of module M00168.

Further reactions:
  Acetyl-CoA => Malonyl-CoA. ATP + Acetyl-CoA + HCO3- <=> ADP + Orthophosphate + Malonyl-CoA (R00742, EC 6.4.1.2). Catalysed by acetyl-CoA/propionyl-CoA/long-chain acyl-CoA carboxylase, biotin carboxylase, biotin carboxyl carrier protein: KSP35_00780.
  (3S)-Citramalyl-CoA <=> Acetyl-CoA + Pyruvate (R00237, EC 4.1.3.25). Catalysed by malyl-CoA/(S)-citramalyl-CoA lyase: KSP35_02830.
  Acetyl-CoA <=> Pyruvate. 2 Reduced ferredoxin + Acetyl-CoA + CO2 + 2 H+ <=> 2 Oxidized ferredoxin + Pyruvate + CoA (R01196, EC 1.2.7.11). Catalysed by 2-oxoglutarate/2-oxoacid ferredoxin oxidoreductase subunit beta: KSP35_03710.
  D-Fructose 1,6-bisphosphate => D-Fructose 6-phosphate. D-Fructose 1,6-bisphosphate + H2O <=> D-Fructose 6-phosphate + Orthophosphate (R00762, EC 3.1.3.11). Catalysed by fructose-1,6-bisphosphatase II: glpX (KSP35_10420).
  Hydrogen peroxide => Oxygen. 2 Hydrogen peroxide <=> Oxygen + 2 H2O (R00009, EC 1.11.1.6). Catalysed by catalase: KSP35_17850, KSP35_21575.
  Glycine => L-Serine. 5,10-Methylenetetrahydrofolate + Glycine + H2O <=> Tetrahydrofolate + L-Serine (R00945, EC 2.1.2.1). Catalysed by glycine hydroxymethyltransferase: KSP35_10505.
  (S)-Malate <=> Pyruvate. (S)-Malate + NAD+ <=> Pyruvate + CO2 + NADH + H+ (R00214, EC 1.1.1.38). Catalysed by malate dehydrogenase (oxaloacetate-decarboxylating): KSP35_16545.
  Acetate => Acetyl-CoA. ATP + Acetate + CoA <=> AMP + Diphosphate + Acetyl-CoA (R00235, EC 6.2.1.1). Catalysed by acetyl-CoA synthetase: acs (KSP35_18005), KSP35_22370.
  10-Formyltetrahydrofolate => 5,10-Methenyltetrahydrofolate. 5,10-Methenyltetrahydrofolate + H2O <=> 10-Formyltetrahydrofolate + H+ (R01655, EC 3.5.4.9). Catalysed by methylenetetrahydrofolate dehydrogenase (NADP+) / methenyltetrahydrofolate cyclohydrolase: KSP35_18930.
  5,10-Methenyltetrahydrofolate => 5,10-Methylenetetrahydrofolate. 5,10-Methylenetetrahydrofolate + NADP+ <=> 5,10-Methenyltetrahydrofolate + NADPH (R01220, EC 1.5.1.5). Catalysed by methylenetetrahydrofolate dehydrogenase (NADP+) / methenyltetrahydrofolate cyclohydrolase: KSP35_18930.
  5,10-Methylenetetrahydrofolate => 5-Methyltetrahydrofolate. 5-Methyltetrahydrofolate + NAD+ <=> 5,10-Methylenetetrahydrofolate + NADH + H+ (R07168, EC 1.5.1.54). Catalysed by methylenetetrahydrofolate reductase (NADH): KSP35_18935.
  3-Oxopropanoate => Acetyl-CoA. 3-Oxopropanoate + CoA + NAD+ <=> Acetyl-CoA + CO2 + NADH + H+ (R00705, EC 1.2.1.18, 1.2.1.27). Catalysed by malonate-semialdehyde dehydrogenase (acetylating) / methylmalonate-semialdehyde dehydrogenase: KSP35_23355.
  3-Oxopropanoate => Acetyl-CoA. 3-Oxopropanoate + CoA + NADP+ <=> Acetyl-CoA + CO2 + NADPH + H+ (R00706, EC 1.2.1.18). Catalysed by malonate-semialdehyde dehydrogenase (acetylating) / methylmalonate-semialdehyde dehydrogenase: KSP35_23355.
  D-Ribose 5-phosphate <=> 5-Phospho-alpha-D-ribose 1-diphosphate. ATP + D-Ribose 5-phosphate <=> AMP + 5-Phospho-alpha-D-ribose 1-diphosphate (R01049, EC 2.7.6.1). Catalysed by ribose-phosphate pyrophosphokinase: KSP35_22260.
  2-Oxoglutarate <=> L-Glutamate. L-Glutamate + NADP+ + H2O <=> 2-Oxoglutarate + Ammonia + NADPH + H+ (R00248, EC 1.4.1.3). Catalysed by glutamate dehydrogenase (NAD(P)+): KSP35_02800.
  (Z)-But-2-ene-1,2,3-tricarboxylate <=> (2S,3R)-3-Hydroxybutane-1,2,3-tricarboxylate. (2S,3R)-3-Hydroxybutane-1,2,3-tricarboxylate <=> (Z)-But-2-ene-1,2,3-tricarboxylate + H2O (R04425, EC 4.2.1.99). Catalysed by aconitate hydratase A / 2-methylisocitrate dehydratase: KSP35_04910.
  Pyruvate => Acetyl-CoA. Pyruvate + CoA + NAD+ <=> Acetyl-CoA + CO2 + NADH + H+ (R00209, EC 1.2.1.104). Catalysed by pyruvate dehydrogenase E1 component: aceE (KSP35_00165); dihydrolipoyl dehydrogenase: lpdA; pyruvate dehydrogenase E2 component (dihydrolipoyllysine-residue acetyltransferase): sucB (KSP35_00310), KSP35_14395.
  Crotonoyl-CoA => Butanoyl-CoA. Butanoyl-CoA + NADP+ <=> Crotonoyl-CoA + NADPH + H+ (R09738, EC 1.3.1.86). Catalysed by crotonyl-CoA reductase: ccrA (KSP35_14110).
  (S)-3-Hydroxybutanoyl-CoA <=> Acetoacetyl-CoA. (S)-3-Hydroxybutanoyl-CoA + NADP+ <=> Acetoacetyl-CoA + NADPH + H+ (R01976, EC 1.1.1.157). Catalysed by 3-hydroxybutyryl-CoA dehydrogenase: KSP35_16940.
  2-Oxoglutarate => Succinyl-CoA. 2-Oxoglutarate + CoA + NAD+ <=> Succinyl-CoA + CO2 + NADH + H+ (R08549, EC 1.2.1.105). Catalysed by dihydrolipoyl dehydrogenase: lpdA.
  alpha-D-Glucose 6-phosphate <=> beta-D-Fructose 6-phosphate (R02740, EC 5.3.1.9). Catalysed by glucose-6-phosphate isomerase: KSP35_17610; glucose/mannose-6-phosphate isomerase: KSP35_08515.
  L-Serine => Ammonia + Pyruvate. L-Serine <=> Pyruvate + Ammonia (R00220, EC 4.3.1.19). Catalysed by threonine dehydratase: ilvA (KSP35_12495), ilvA (KSP35_18705).
  Formate => CO2. Formate + NAD+ <=> H+ + CO2 + NADH (R00519, EC 1.17.1.9). Catalysed by formate dehydrogenase subunit gamma: KSP35_22035.
  Formaldehyde => Formate. S-(Hydroxymethyl)glutathione + NAD+ <=> S-Formylglutathione + NADH + H+ (R06983, EC 1.1.1.284). Catalysed by S-(hydroxymethyl)glutathione dehydrogenase / alcohol dehydrogenase: KSP35_21860.

Modules complete in this genome:
  Serine biosynthesis, glycerate-3P => serine (M00020)
  Citrate cycle, first carbon oxidation, oxaloacetate => 2-oxoglutarate (M00010)
  Glycolysis, core module involving three-carbon compounds (M00002)
  PRPP biosynthesis, ribose-5P => PRPP (M00005)
  Pentose phosphate pathway, oxidative phase, glucose-6P => ribulose-5P (M00006)
  Glycine cleavage system (M00621)
  CAM (Crassulacean acid metabolism), dark (M00168)
  Pyruvate oxidation, pyruvate => acetyl-CoA (M00307)
